A KEGG organism pathway
Organism: Saccharolobus islandicus M.16.4 (Prokaryotes > Archaea > Thermoproteota > Saccharolobus) (part 1 of 5)
The steps and any description are KEGG's general ones. This genome's genes are matched to them by orthology.

[Reaction sequence 1]
1. Acetyl-CoA <=> Malonyl-CoA. ATP + Acetyl-CoA + HCO3- <=> ADP + Orthophosphate + Malonyl-CoA (R00742, EC 6.4.1.2). Catalysed by acetyl-CoA/propionyl-CoA carboxylase: M164_0272; acetyl-CoA/propionyl-CoA carboxylase: M164_0270; biotin carboxyl carrier protein: M164_0271.
2. Malonyl-CoA <=> 3-Oxopropanoate. 3-Oxopropanoate + CoA + NADP+ <=> Malonyl-CoA + NADPH + H+ (R00740, EC 1.2.1.75). Catalysed by malonyl-CoA/succinyl-CoA reductase (NADPH): M164_2777.
3. 3-Oxopropanoate <=> 3-Hydroxypropanoate. 3-Hydroxypropanoate + NADP+ <=> 3-Oxopropanoate + NADPH + H+ (R09289, EC 1.1.1.298). Catalysed by 3-hydroxypropionate dehydrogenase (NADP+): M164_1487.
4. 3-Hydroxypropanoate <=> 3-Hydroxypropionyl-CoA. 3-Hydroxypropionyl-CoA + Diphosphate + AMP <=> 3-Hydroxypropanoate + CoA + ATP (R09286, EC 6.2.1.36). Catalysed by 3-hydroxypropionyl-coenzyme A synthetase: M164_2161.
5. 3-Hydroxypropionyl-CoA <=> Propenoyl-CoA. 3-Hydroxypropionyl-CoA <=> Propenoyl-CoA + H2O (R03045, EC 4.2.1.116, 4.2.1.17). Catalysed by enoyl-CoA hydratase: M164_2673; 3-hydroxypropionyl-coenzyme A dehydratase: M164_1479.
6. Propenoyl-CoA <=> Propanoyl-CoA. Propanoyl-CoA + NADP+ <=> Propenoyl-CoA + NADPH + H+ (R00919, EC 1.3.1.84). Catalysed by acryloyl-coenzyme A reductase: M164_0304, M164_1370.
7. Propanoyl-CoA <=> (S)-Methylmalonyl-CoA. ATP + Propanoyl-CoA + HCO3- <=> ADP + Orthophosphate + (S)-Methylmalonyl-CoA (R01859, EC 6.4.1.3). Catalysed by acetyl-CoA/propionyl-CoA carboxylase: M164_0272; acetyl-CoA/propionyl-CoA carboxylase: M164_0270; biotin carboxyl carrier protein: M164_0271.
8. (S)-Methylmalonyl-CoA <=> (R)-Methylmalonyl-CoA. (R)-Methylmalonyl-CoA <=> (S)-Methylmalonyl-CoA (R02765, EC 5.1.99.1). Catalysed by methylmalonyl-CoA/ethylmalonyl-CoA epimerase: M164_0235.
9. (R)-Methylmalonyl-CoA <=> Succinyl-CoA (R00833, EC 5.4.99.2). Catalysed by methylmalonyl-CoA mutase, N-terminal domain: M164_0234; methylmalonyl-CoA mutase, C-terminal domain: M164_0076.
10. Succinyl-CoA <=> Succinate semialdehyde. Succinyl-CoA + NADPH + H+ <=> Succinate semialdehyde + NADP+ + CoA (R09280, EC 1.2.1.76). Catalysed by malonyl-CoA/succinyl-CoA reductase (NADPH): M164_2777; succinyl-CoA reductase: M164_1027.
11. Succinate semialdehyde <=> 4-Hydroxybutanoic acid. 4-Hydroxybutanoic acid + NADP+ <=> Succinate semialdehyde + H+ + NADPH (R09281, EC 1.1.1.-). Catalysed by succinate semialdehyde reductase (NADPH): M164_1679.
12. 4-Hydroxybutanoic acid <=> 4-Hydroxybutyryl-CoA. 4-Hydroxybutanoic acid + ATP + CoA <=> 4-Hydroxybutyryl-CoA + AMP + Diphosphate (R09279, EC 6.2.1.40). Catalysed by 4-hydroxybutyrate---CoA ligase (AMP-forming): M164_0543.
13. 4-Hydroxybutyryl-CoA <=> Crotonoyl-CoA. 4-Hydroxybutyryl-CoA <=> Crotonoyl-CoA + H2O (R10782, EC 4.2.1.120). Catalysed by 4-hydroxybutyryl-CoA dehydratase / vinylacetyl-CoA-Delta-isomerase: M164_0311, M164_2569.
14. Crotonoyl-CoA <=> (S)-3-Hydroxybutanoyl-CoA. (S)-3-Hydroxybutanoyl-CoA <=> Crotonoyl-CoA + H2O (R03026, EC 4.2.1.17). Catalysed by enoyl-CoA hydratase: M164_2673; enoyl-CoA hydratase / 3-hydroxyacyl-CoA dehydrogenase: M164_0319, M164_0854, M164_2364, M164_2442.
15. (S)-3-Hydroxybutanoyl-CoA <=> Acetoacetyl-CoA. (S)-3-Hydroxybutanoyl-CoA + NAD+ <=> Acetoacetyl-CoA + NADH + H+ (R01975, EC 1.1.1.35). Catalysed by enoyl-CoA hydratase / 3-hydroxyacyl-CoA dehydrogenase: M164_0319, M164_0854, M164_2364, M164_2442.
16. Acetoacetyl-CoA <=> Acetyl-CoA. 2 Acetyl-CoA <=> CoA + Acetoacetyl-CoA (R00238, EC 2.3.1.16, 2.3.1.9). Catalysed by acetyl-CoA C-acetyltransferase: M164_0192, M164_0705, M164_0706, M164_0846, M164_1583, M164_2440, M164_2604, M164_2672; acetyl-CoA acyltransferase: M164_0305.

[Reaction sequence 2 (genes listed for only part of it)]
1. Acetyl-CoA + Oxaloacetate <=> Citrate. Citrate + CoA <=> Acetyl-CoA + H2O + Oxaloacetate (R00351, EC 2.3.3.1). Catalysed by citrate synthase: M164_2706.
2. Citrate <=> Isocitrate. Citrate <=> cis-Aconitate + H2O (R01325, EC 4.2.1.3). Catalysed by aconitate hydratase: M164_1121. Then: Isocitrate <=> cis-Aconitate + H2O (R01900, EC 4.2.1.3). Catalysed by aconitate hydratase: M164_1121. Alternatively: Citrate <=> Isocitrate (R01324, EC 4.2.1.3). Catalysed by aconitate hydratase: M164_1121.
3. Isocitrate <=> 2-Oxoglutarate. Isocitrate + NADP+ <=> Oxalosuccinate + NADPH + H+ (R01899, EC 1.1.1.42). Catalysed by isocitrate dehydrogenase: M164_2781. Then: Oxalosuccinate <=> 2-Oxoglutarate + CO2 (R00268, EC 1.1.1.42). Catalysed by isocitrate dehydrogenase: M164_2781. Alternatively: Isocitrate + NADP+ <=> 2-Oxoglutarate + CO2 + NADPH + H+ (R00267, EC 1.1.1.42). Catalysed by isocitrate dehydrogenase: M164_2781.
4. 2-Oxoglutarate + Enzyme N6-(lipoyl)lysine => [Dihydrolipoyllysine-residue succinyltransferase] S-succinyldihydrolipoyllysine. Reaction R00621 then R03316 or R01700. No gene is listed for this step.
5. [Dihydrolipoyllysine-residue succinyltransferase] S-succinyldihydrolipoyllysine => Succinyl-CoA + Enzyme N6-(dihydrolipoyl)lysine. Reaction R02570. No gene is listed for this step.
6. Enzyme N6-(dihydrolipoyl)lysine <=> Enzyme N6-(lipoyl)lysine. Enzyme N6-(dihydrolipoyl)lysine + NAD+ <=> Enzyme N6-(lipoyl)lysine + NADH + H+ (R07618, EC 1.8.1.4). Catalysed by dihydrolipoyl dehydrogenase: M164_0857, M164_1095, M164_2728.
- Alternative to steps 4-5: 2-Oxoglutarate <=> Succinyl-CoA. 2 Reduced ferredoxin + Succinyl-CoA + CO2 + 2 H+ <=> 2 Oxidized ferredoxin + 2-Oxoglutarate + CoA (R01197, EC 1.2.7.11, 1.2.7.3). Catalysed by 2-oxoglutarate/2-oxoacid ferredoxin oxidoreductase subunit alpha: M164_2479; 2-oxoglutarate/2-oxoacid ferredoxin oxidoreductase subunit beta: M164_2478.
7. Succinyl-CoA <=> Succinate. ATP + Succinate + CoA <=> ADP + Orthophosphate + Succinyl-CoA (R00405, EC 6.2.1.5). Catalysed by succinyl-CoA synthetase alpha subunit: M164_0294; succinyl-CoA synthetase beta subunit: M164_0293.
8. Succinate <=> Fumarate. Quinone + Succinate <=> Hydroquinone + Fumarate (R02164, EC 1.3.5.1). Catalysed by succinate dehydrogenase flavoprotein subunit: M164_0174; succinate dehydrogenase iron-sulfur subunit: M164_0175; succinate dehydrogenase cytochrome b subunit: M164_0176; succinate dehydrogenase subunit D: M164_0177.
9. Fumarate <=> (S)-Malate. (S)-Malate <=> Fumarate + H2O (R01082, EC 4.2.1.2). Catalysed by fumarate hydratase, class II: M164_1136.
10. (S)-Malate <=> Oxaloacetate. (S)-Malate + NAD+ <=> Oxaloacetate + NADH + H+ (R00342, EC 1.1.1.37). Catalysed by malate dehydrogenase: M164_2710.

[Reaction sequence 3]
1. Oxaloacetate <=> Phosphoenolpyruvate. GTP + Oxaloacetate <=> GDP + Phosphoenolpyruvate + CO2 (R00431, EC 4.1.1.32). Catalysed by phosphoenolpyruvate carboxykinase (GTP): M164_0433. Alternatively: ITP + Oxaloacetate <=> IDP + Phosphoenolpyruvate + CO2 (R00726, EC 4.1.1.32). Catalysed by phosphoenolpyruvate carboxykinase (GTP): M164_0433.
2. Phosphoenolpyruvate <=> 2-Phospho-D-glycerate. 2-Phospho-D-glycerate <=> Phosphoenolpyruvate + H2O (R00658, EC 4.2.1.11). Catalysed by enolase 1/2/3: M164_1291.
3. 2-Phospho-D-glycerate <=> 3-Phospho-D-glycerate (R01518, EC 5.4.2.11, 5.4.2.12). Catalysed by 2,3-bisphosphoglycerate-dependent phosphoglycerate mutase: M164_0053; 2,3-bisphosphoglycerate-independent phosphoglycerate mutase: M164_1734.
4. 3-Phospho-D-glycerate <=> 3-Phospho-D-glyceroyl phosphate. ATP + 3-Phospho-D-glycerate <=> ADP + 3-Phospho-D-glyceroyl phosphate (R01512, EC 2.7.2.3). Catalysed by phosphoglycerate kinase: M164_1577.
5. 3-Phospho-D-glyceroyl phosphate <=> D-Glyceraldehyde 3-phosphate. D-Glyceraldehyde 3-phosphate + Orthophosphate + NAD+ <=> 3-Phospho-D-glyceroyl phosphate + NADH + H+ (R01061, EC 1.2.1.59). Catalysed by glyceraldehyde-3-phosphate dehydrogenase (NAD(P)+) (phosphorylating): M164_1578. Alternatively: D-Glyceraldehyde 3-phosphate + Orthophosphate + NADP+ <=> 3-Phospho-D-glyceroyl phosphate + NADPH + H+ (R01063, EC 1.2.1.59). Catalysed by glyceraldehyde-3-phosphate dehydrogenase (NAD(P)+) (phosphorylating): M164_1578.
6. D-Glyceraldehyde 3-phosphate <=> Glycerone phosphate (R01015, EC 5.3.1.1). Catalysed by triosephosphate isomerase (TIM): M164_2703.
7. Glycerone phosphate + D-Glyceraldehyde 3-phosphate <=> D-Fructose 1,6-bisphosphate. D-Fructose 1,6-bisphosphate <=> Glycerone phosphate + D-Glyceraldehyde 3-phosphate (R01068, EC 4.1.2.13). Catalysed by fructose 1,6-bisphosphate aldolase/phosphatase: M164_1862; fructose-bisphosphate aldolase, class I: M164_2142.
8. D-Fructose 1,6-bisphosphate <=> D-Fructose 6-phosphate. D-Fructose 1,6-bisphosphate + H2O <=> D-Fructose 6-phosphate + Orthophosphate (R00762, EC 3.1.3.11). Catalysed by fructose 1,6-bisphosphate aldolase/phosphatase: M164_1862.

[Reaction sequence 4]
1. ADP <=> dADP. dADP + Thioredoxin disulfide + H2O <=> Thioredoxin + ADP (R02017, EC 1.17.4.1). Catalysed by ribonucleoside-diphosphate reductase alpha chain: M164_1277; ribonucleoside-diphosphate reductase beta chain: M164_0307.
2. dADP <=> dATP. ATP + dADP <=> ADP + dATP (R01137, EC 2.7.4.6). Catalysed by nucleoside-diphosphate kinase: M164_1915.
3. New starting compound: GDP <=> dGDP. dGDP + Thioredoxin disulfide + H2O <=> GDP + Thioredoxin (R02019, EC 1.17.4.1). Catalysed by ribonucleoside-diphosphate reductase alpha chain: M164_1277; ribonucleoside-diphosphate reductase beta chain: M164_0307.
4. dGDP <=> dGTP. ATP + dGDP <=> ADP + dGTP (R01857, EC 2.7.4.6). Catalysed by nucleoside-diphosphate kinase: M164_1915.
5. New starting compound: CDP <=> dCDP. dCDP + Thioredoxin disulfide + H2O <=> Thioredoxin + CDP (R02024, EC 1.17.4.1). Catalysed by ribonucleoside-diphosphate reductase alpha chain: M164_1277; ribonucleoside-diphosphate reductase beta chain: M164_0307.
6. dCDP <=> dCTP. ATP + dCDP <=> ADP + dCTP (R02326, EC 2.7.4.6). Catalysed by nucleoside-diphosphate kinase: M164_1915.
7. New starting compound: UDP <=> dUDP. dUDP + Thioredoxin disulfide + H2O <=> Thioredoxin + UDP (R02018, EC 1.17.4.1). Catalysed by ribonucleoside-diphosphate reductase alpha chain: M164_1277; ribonucleoside-diphosphate reductase beta chain: M164_0307.
8. dUDP <=> dUTP. ATP + dUDP <=> ADP + dUTP (R02331, EC 2.7.4.6). Catalysed by nucleoside-diphosphate kinase: M164_1915.

[Reaction sequence 5]
1. D-Gluconic acid <=> 2-Dehydro-3-deoxy-D-gluconate. D-Gluconic acid <=> 2-Dehydro-3-deoxy-D-gluconate + H2O (R01538, EC 4.2.1.140). Catalysed by gluconate/galactonate dehydratase: M164_2165, M164_2634.
2. 2-Dehydro-3-deoxy-D-gluconate <=> 2-Dehydro-3-deoxy-6-phospho-D-gluconate. ATP + 2-Dehydro-3-deoxy-D-gluconate <=> ADP + 2-Dehydro-3-deoxy-6-phospho-D-gluconate (R01541, EC 2.7.1.178). Catalysed by 2-dehydro-3-deoxyglucono/galactono-kinase: M164_2167.
3. 2-Dehydro-3-deoxy-6-phospho-D-gluconate <=> D-Glyceraldehyde 3-phosphate + Pyruvate (R05605, EC 4.1.2.55). Catalysed by 2-dehydro-3-deoxy-phosphogluconate/2-dehydro-3-deoxy-6-phosphogalactonate aldolase: M164_2166.
4. New starting compound: D-Galactonate <=> 2-Dehydro-3-deoxy-D-galactonate. D-Galactonate <=> 2-Dehydro-3-deoxy-D-galactonate + H2O (R03033, EC 4.2.1.140). Catalysed by gluconate/galactonate dehydratase: M164_2165, M164_2634.
5. 2-Dehydro-3-deoxy-D-galactonate <=> 2-Dehydro-3-deoxy-6-phospho-D-galactonate. ATP + 2-Dehydro-3-deoxy-D-galactonate <=> ADP + 2-Dehydro-3-deoxy-6-phospho-D-galactonate (R03387, EC 2.7.1.178). Catalysed by 2-dehydro-3-deoxyglucono/galactono-kinase: M164_2167.
6. 2-Dehydro-3-deoxy-6-phospho-D-galactonate <=> D-Glyceraldehyde 3-phosphate. 2-Dehydro-3-deoxy-6-phospho-D-galactonate <=> Pyruvate + D-Glyceraldehyde 3-phosphate (R01064, EC 4.1.2.55). Catalysed by 2-dehydro-3-deoxy-phosphogluconate/2-dehydro-3-deoxy-6-phosphogalactonate aldolase: M164_2166.
7. D-Glyceraldehyde 3-phosphate <=> 3-Phospho-D-glycerate. D-Glyceraldehyde 3-phosphate + NADP+ + H2O <=> 3-Phospho-D-glycerate + NADPH + H+ (R01058, EC 1.2.1.90). Catalysed by glyceraldehyde-3-phosphate dehydrogenase [NAD(P)+]: M164_2168. Alternatively: D-Glyceraldehyde 3-phosphate + NAD+ + H2O <=> 3-Phospho-D-glycerate + NADH + H+ (R10860, EC 1.2.1.90). Catalysed by glyceraldehyde-3-phosphate dehydrogenase [NAD(P)+]: M164_2168.

[Reaction sequence 6]
1. Acetyl-CoA <=> Acetoacetyl-CoA. Reaction R00238 (M164_0192, M164_0705, M164_0706, M164_0846, M164_1583, M164_2440, M164_2604, M164_2672, M164_0305), as in step 16 of reaction sequence 1.
2. Acetoacetyl-CoA + Acetyl-CoA <=> (S)-3-Hydroxy-3-methylglutaryl-CoA. (S)-3-Hydroxy-3-methylglutaryl-CoA + CoA <=> Acetyl-CoA + H2O + Acetoacetyl-CoA (R01978, EC 2.3.3.10). Catalysed by hydroxymethylglutaryl-CoA synthase: M164_1584.
3. (S)-3-Hydroxy-3-methylglutaryl-CoA <=> (R)-Mevalonate. (R)-Mevalonate + CoA + 2 NADP+ <=> (S)-3-Hydroxy-3-methylglutaryl-CoA + 2 NADPH + 2 H+ (R02082, EC 1.1.1.34). Catalysed by hydroxymethylglutaryl-CoA reductase (NADPH): M164_1581.
4. (R)-Mevalonate <=> (R)-5-Phosphomevalonate. ATP + (R)-Mevalonate <=> ADP + (R)-5-Phosphomevalonate (R02245, EC 2.7.1.36). Catalysed by mevalonate kinase: M164_1769.
5. (R)-5-Phosphomevalonate <=> (R)-5-Diphosphomevalonate. ATP + (R)-5-Phosphomevalonate <=> ADP + (R)-5-Diphosphomevalonate (R03245, EC 2.7.4.2). Catalysed by phosphomevalonate kinase: M164_2370.
6. (R)-5-Diphosphomevalonate <=> Isopentenyl diphosphate. ATP + (R)-5-Diphosphomevalonate <=> ADP + Orthophosphate + Isopentenyl diphosphate + CO2 (R01121, EC 4.1.1.33). Catalysed by diphosphomevalonate decarboxylase: M164_2369.
7. Isopentenyl diphosphate <=> Dimethylallyl diphosphate (R01123, EC 5.3.3.2). Catalysed by isopentenyl-diphosphate Delta-isomerase: M164_2064.

[Reaction sequence 7]
1. Chorismate <=> Anthranilate. Chorismate + Ammonia <=> Anthranilate + Pyruvate + H2O (R00985, EC 4.1.3.27). Catalysed by anthranilate synthase component I: M164_1311; anthranilate synthase component II: M164_1310. Alternatively: Chorismate + L-Glutamine <=> Anthranilate + Pyruvate + L-Glutamate (R00986, EC 4.1.3.27). Catalysed by anthranilate synthase component I: M164_1311; anthranilate synthase component II: M164_1310.
2. Anthranilate <=> N-(5-Phospho-D-ribosyl)anthranilate. N-(5-Phospho-D-ribosyl)anthranilate + Diphosphate <=> Anthranilate + 5-Phospho-alpha-D-ribose 1-diphosphate (R01073, EC 2.4.2.18). Catalysed by anthranilate phosphoribosyltransferase: M164_1313.
3. N-(5-Phospho-D-ribosyl)anthranilate <=> 1-(2-Carboxyphenylamino)-1-deoxy-D-ribulose 5-phosphate (R03509, EC 5.3.1.24). Catalysed by phosphoribosylanthranilate isomerase: M164_1312.
4. 1-(2-Carboxyphenylamino)-1-deoxy-D-ribulose 5-phosphate <=> Indoleglycerol phosphate. 1-(2-Carboxyphenylamino)-1-deoxy-D-ribulose 5-phosphate <=> Indoleglycerol phosphate + CO2 + H2O (R03508, EC 4.1.1.48). Catalysed by indole-3-glycerol phosphate synthase: M164_1309.
5. Indoleglycerol phosphate <=> L-Tryptophan. L-Serine + Indoleglycerol phosphate <=> L-Tryptophan + D-Glyceraldehyde 3-phosphate + H2O (R02722, EC 4.2.1.20). Catalysed by tryptophan synthase alpha chain: M164_1314; tryptophan synthase beta chain: M164_1077, M164_1315.

[Reaction sequence 8]
1. L-Glutamine <=> Carbamoyl phosphate. 2 ATP + L-Glutamine + HCO3- + H2O <=> 2 ADP + Orthophosphate + L-Glutamate + Carbamoyl phosphate (R00575, EC 6.3.5.5). Catalysed by carbamoyl-phosphate synthase large subunit: M164_1490; carbamoyl-phosphate synthase small subunit: M164_1491.
2. Carbamoyl phosphate <=> N-Carbamoyl-L-aspartate. Carbamoyl phosphate + L-Aspartate <=> Orthophosphate + N-Carbamoyl-L-aspartate (R01397, EC 2.1.3.2). Catalysed by aspartate carbamoyltransferase catalytic subunit: M164_1515; aspartate carbamoyltransferase regulatory subunit: M164_1516.
3. N-Carbamoyl-L-aspartate <=> (S)-Dihydroorotate. (S)-Dihydroorotate + H2O <=> N-Carbamoyl-L-aspartate (R01993, EC 3.5.2.3). Catalysed by dihydroorotase: M164_1518.
4. (S)-Dihydroorotate <=> Orotate. (S)-Dihydroorotate + Fumarate <=> Orotate + Succinate (R01867, EC 1.3.98.1). Catalysed by dihydroorotate dehydrogenase (fumarate): M164_1519.
5. Orotate + 5-Phospho-alpha-D-ribose 1-diphosphate <=> Orotidine 5'-phosphate. Orotidine 5'-phosphate + Diphosphate <=> Orotate + 5-Phospho-alpha-D-ribose 1-diphosphate (R01870, EC 2.4.2.10). Catalysed by orotate phosphoribosyltransferase: M164_1514.
6. Orotidine 5'-phosphate <=> UMP. Orotidine 5'-phosphate <=> UMP + CO2 (R00965, EC 4.1.1.23). Catalysed by orotidine-5'-phosphate decarboxylase: M164_1513.

[Reaction sequence 9]
1. Acetyl-CoA + Oxaloacetate <=> Citrate. Reaction R00351 (M164_2706), as in step 1 of reaction sequence 2.
2. Citrate <=> cis-Aconitate. Reaction R01325 (M164_1121), as in step 2 of reaction sequence 2.
3. cis-Aconitate <=> Isocitrate. Reaction R01900 (M164_1121), as in step 2 of reaction sequence 2.
4. Isocitrate <=> Glyoxylate. Isocitrate <=> Succinate + Glyoxylate (R00479, EC 4.1.3.1). Catalysed by isocitrate/methylisocitrate lyase: M164_0683.
5. Acetyl-CoA + Glyoxylate <=> (S)-Malate. (S)-Malate + CoA <=> Acetyl-CoA + H2O + Glyoxylate (R00472, EC 2.3.3.9). Catalysed by malate synthase: M164_0684.
6. (S)-Malate <=> Oxaloacetate. Reaction R00342 (M164_2710), as in step 10 of reaction sequence 2.

[Reaction sequence 10]
1. L-Aspartate <=> 4-Phospho-L-aspartate. ATP + L-Aspartate <=> ADP + 4-Phospho-L-aspartate (R00480, EC 2.7.2.4). Catalysed by aspartate kinase: M164_1323.
2. 4-Phospho-L-aspartate <=> L-Aspartate 4-semialdehyde. L-Aspartate 4-semialdehyde + Orthophosphate + NADP+ <=> 4-Phospho-L-aspartate + NADPH + H+ (R02291, EC 1.2.1.11). Catalysed by aspartate-semialdehyde dehydrogenase: M164_1324.
3. L-Aspartate 4-semialdehyde <=> L-Homoserine. L-Homoserine + NAD+ <=> L-Aspartate 4-semialdehyde + NADH + H+ (R01773, EC 1.1.1.3). Catalysed by homoserine dehydrogenase: M164_1476. Alternatively: L-Homoserine + NADP+ <=> L-Aspartate 4-semialdehyde + NADPH + H+ (R01775, EC 1.1.1.3). Catalysed by homoserine dehydrogenase: M164_1476.
4. L-Homoserine <=> O-Phospho-L-homoserine. ATP + L-Homoserine <=> ADP + O-Phospho-L-homoserine (R01771, EC 2.7.1.39). Catalysed by homoserine kinase: M164_0183.
5. O-Phospho-L-homoserine <=> L-Threonine. O-Phospho-L-homoserine + H2O <=> L-Threonine + Orthophosphate (R01466, EC 4.2.3.1). Catalysed by threonine synthase: M164_1322, M164_1661.

[Reaction sequence 11 (genes listed for only part of it)]
1. Geranylgeranyl diphosphate <=> Prephytoene diphosphate. 2 Geranylgeranyl diphosphate <=> Diphosphate + Prephytoene diphosphate (R02065, EC 2.5.1.32). Catalysed by 15-cis-phytoene synthase: M164_0446.
2. Prephytoene diphosphate <=> 15-cis-Phytoene. Prephytoene diphosphate <=> Diphosphate + 15-cis-Phytoene (R04218, EC 2.5.1.32). Catalysed by 15-cis-phytoene synthase: M164_0446.
3. 15-cis-Phytoene <=> 15,9'-dicis-Phytofluene. Reaction R09653. No gene is listed for this step.
4. 15,9'-dicis-Phytofluene <=> 9,15,9'-tricis-zeta-Carotene. Reaction R09654. No gene is listed for this step.
5. 9,15,9'-tricis-zeta-Carotene <=> 9,9'-dicis-zeta-Carotene. Reaction R09655. No gene is listed for this step.
6. 9,9'-dicis-zeta-Carotene <=> 7,9,9'-tricis-Neurosporene. Reaction R09656. No gene is listed for this step.
7. 7,9,9'-tricis-Neurosporene <=> 7,9,7',9'-tetracis-Lycopene. Reaction R09658. No gene is listed for this step.
8. 7,9,7',9'-tetracis-Lycopene <=> Lycopene. Reaction R07512. No gene is listed for this step.
9. From the product of step 2: 15-cis-Phytoene <=> all-trans-Phytofluene. 15-cis-Phytoene + Acceptor <=> all-trans-Phytofluene + Reduced acceptor (R09692, EC 1.3.99.28, 1.3.99.29, 1.3.99.31). Catalysed by phytoene desaturase: M164_0448.
10. all-trans-Phytofluene <=> all-trans-zeta-Carotene. all-trans-Phytofluene + Acceptor <=> all-trans-zeta-Carotene + Reduced acceptor (R04787, EC 1.3.99.28, 1.3.99.29, 1.3.99.31). Catalysed by phytoene desaturase: M164_0448.
11. all-trans-zeta-Carotene <=> all-trans-Neurosporene. all-trans-zeta-Carotene + Reduced acceptor + Oxygen <=> all-trans-Neurosporene + 2 H2O + Acceptor (R04798, EC 1.3.99.26, 1.3.99.28, 1.3.99.31). Catalysed by phytoene desaturase: M164_0448.
12. all-trans-Neurosporene <=> Lycopene. all-trans-Neurosporene + Reduced acceptor + Oxygen <=> Lycopene + Acceptor + 2 H2O (R04800, EC 1.3.99.26, 1.3.99.31). Catalysed by phytoene desaturase: M164_0448.

[Reaction sequence 12]
1. L-2-Aminoadipate <=> LysW-gamma-L-alpha-aminoadipate. L-2-Aminoadipate + alpha-Aminoadipate carrier protein LysW + ATP <=> LysW-gamma-L-alpha-aminoadipate + ADP + Orthophosphate (R09775, EC 6.3.2.43). Catalysed by [lysine-biosynthesis-protein LysW]---L-2-aminoadipate ligase: M164_1986.
2. LysW-gamma-L-alpha-aminoadipate <=> LysW-gamma-L-alpha-aminoadipyl 6-phosphate. LysW-gamma-L-alpha-aminoadipate + ATP <=> LysW-gamma-L-alpha-aminoadipyl 6-phosphate + ADP (R09776, EC 2.7.2.17). Catalysed by [amino group carrier protein]-L-2-aminoadipate/L-glutamate 6-kinase: M164_1989.
3. LysW-gamma-L-alpha-aminoadipyl 6-phosphate <=> LysW-gamma-L-alpha-aminoadipate 6-semialdehyde. LysW-gamma-L-alpha-aminoadipyl 6-phosphate + NADPH + H+ <=> LysW-gamma-L-alpha-aminoadipate 6-semialdehyde + NADP+ + Orthophosphate (R09777, EC 1.2.1.103). Catalysed by [amino group carrier protein]-6-phospho-L-2-aminoadipate/5-phospho-L-glutamate reductase: M164_1990.
4. LysW-gamma-L-alpha-aminoadipate 6-semialdehyde <=> LysW-gamma-L-lysine. LysW-gamma-L-alpha-aminoadipate 6-semialdehyde + L-Glutamate <=> LysW-gamma-L-lysine + 2-Oxoglutarate (R09778, EC 2.6.1.118). Catalysed by [amino-group carrier protein]-gamma-(L-lysyl/L-ornithyl)-L-glutamate aminotransferase: M164_1985.
5. LysW-gamma-L-lysine <=> L-Lysine. LysW-gamma-L-lysine + H2O <=> L-Lysine + alpha-Aminoadipate carrier protein LysW (R09779, EC 3.5.1.130). Catalysed by [amino group carrier protein]-lysine/ornithine hydrolase: M164_1984.

[Reaction sequence 13]
1. UMP <=> UDP. ATP + UMP <=> ADP + UDP (R00158, EC 2.7.4.22). Catalysed by uridylate kinase: M164_1231.
2. UDP <=> UTP. ATP + UDP <=> ADP + UTP (R00156, EC 2.7.4.6). Catalysed by nucleoside-diphosphate kinase: M164_1915.
3. UTP <=> CTP. ATP + UTP + Ammonia <=> ADP + Orthophosphate + CTP (R00571, EC 6.3.4.2). Catalysed by CTP synthase: M164_1940. Alternatively: ATP + UTP + L-Glutamine + H2O <=> ADP + Orthophosphate + CTP + L-Glutamate (R00573, EC 6.3.4.2). Catalysed by CTP synthase: M164_1940.
4. CTP <=> CDP. ATP + CDP <=> ADP + CTP (R00570, EC 2.7.4.6). Catalysed by nucleoside-diphosphate kinase: M164_1915.

[Reaction sequence 14]
1. D-Gluconic acid <=> 2-Dehydro-3-deoxy-D-gluconate. Reaction R01538 (M164_2165, M164_2634), as in step 1 of reaction sequence 5.
2. 2-Dehydro-3-deoxy-D-gluconate <=> D-Glyceraldehyde + Pyruvate (R08570, EC 4.1.2.55). Catalysed by 2-dehydro-3-deoxy-phosphogluconate/2-dehydro-3-deoxy-6-phosphogalactonate aldolase: M164_2166.
3. New starting compound: D-Galactonate <=> 2-Dehydro-3-deoxy-D-galactonate. Reaction R03033 (M164_2165, M164_2634), as in step 4 of reaction sequence 5.
4. 2-Dehydro-3-deoxy-D-galactonate <=> D-Glyceraldehyde + Pyruvate. 2-Dehydro-3-deoxy-D-galactonate <=> Pyruvate + D-Glyceraldehyde (R10616, EC 4.1.2.55). Catalysed by 2-dehydro-3-deoxy-phosphogluconate/2-dehydro-3-deoxy-6-phosphogalactonate aldolase: M164_2166.
5. D-Glyceraldehyde <=> D-Glycerate. D-Glyceraldehyde + H2O + Acceptor <=> D-Glycerate + Reduced acceptor (R10324, EC 1.2.99.8). Catalysed by glyceraldehyde dehydrogenase large subunit: M164_2658; glyceraldehyde dehydrogenase medium subunit: M164_2660; glyceraldehyde dehydrogenase small subunit: M164_2659.

[Reaction sequence 15]
1. L-Glutamate <=> LysW-L-glutamate. L-Glutamate + alpha-Aminoadipate carrier protein LysW + ATP <=> LysW-L-glutamate + ADP + Orthophosphate (R10929, EC 6.3.2.60). Catalysed by glutamate---[amino group carrier protein] ligase: M164_1489.
2. LysW-L-glutamate <=> LysW-L-glutamyl 5-phosphate. LysW-L-glutamate + ATP <=> LysW-L-glutamyl 5-phosphate + ADP (R10930, EC 2.7.2.19). Catalysed by [amino group carrier protein]-L-2-aminoadipate/L-glutamate 6-kinase: M164_1989.
3. LysW-L-glutamyl 5-phosphate <=> LysW-L-glutamate 5-semialdehyde. LysW-L-glutamyl 5-phosphate + NADPH + H+ <=> LysW-L-glutamate 5-semialdehyde + NADP+ + Orthophosphate (R10931, EC 1.2.1.106). Catalysed by [amino group carrier protein]-6-phospho-L-2-aminoadipate/5-phospho-L-glutamate reductase: M164_1990.
4. LysW-L-glutamate 5-semialdehyde <=> LysW-L-ornithine. LysW-L-glutamate 5-semialdehyde + L-Glutamate <=> LysW-L-ornithine + 2-Oxoglutarate (R10932, EC 2.6.1.-). Catalysed by [amino-group carrier protein]-gamma-(L-lysyl/L-ornithyl)-L-glutamate aminotransferase: M164_1985.
5. LysW-L-ornithine <=> L-Ornithine. LysW-L-ornithine + H2O <=> L-Ornithine + alpha-Aminoadipate carrier protein LysW (R10933, EC 3.5.1.132). Catalysed by [amino group carrier protein]-lysine/ornithine hydrolase: M164_1984.

[Reaction sequence 16]
1. GTP <=> (8S)-3',8-Cyclo-7,8-dihydroguanosine 5'-triphosphate. GTP + S-Adenosyl-L-methionine + Reduced acceptor <=> (8S)-3',8-Cyclo-7,8-dihydroguanosine 5'-triphosphate + 5'-Deoxyadenosine + L-Methionine + Acceptor (R09394, EC 4.1.99.22). Catalysed by GTP 3',8-cyclase: M164_1788.
2. (8S)-3',8-Cyclo-7,8-dihydroguanosine 5'-triphosphate <=> Precursor Z. (8S)-3',8-Cyclo-7,8-dihydroguanosine 5'-triphosphate + H2O <=> Precursor Z + Diphosphate (R11372, EC 4.6.1.17). Catalysed by cyclic pyranopterin monophosphate synthase: M164_1364.
3. Precursor Z <=> Molybdopterin. Precursor Z + 2 Thiocarboxy-[sulfur-carrier protein] <=> Molybdopterin + 2 Sulfur-carrier protein (R09395, EC 2.8.1.12). Catalysed by MoaE-MoaD fusion protein: M164_0205.
4. Molybdopterin <=> Adenylated molybdopterin. ATP + Molybdopterin <=> Diphosphate + Adenylated molybdopterin (R09726, EC 2.7.7.75). Catalysed by molybdopterin adenylyltransferase: M164_2101.
5. Adenylated molybdopterin <=> Molybdoenzyme molybdenum cofactor. Adenylated molybdopterin + Molybdate <=> Molybdoenzyme molybdenum cofactor + AMP + H2O (R09735, EC 2.10.1.1). Catalysed by molybdopterin molybdotransferase: M164_1459.

[Reaction sequence 17 (genes listed for only part of it)]
1. Glycine + NAD+ <=> ADP-5-ethyl-4-methylthiazole-2-carboxylate. NAD+ + Glycine + Hydrogen sulfide <=> Nicotinamide + ADP-5-ethyl-4-methylthiazole-2-carboxylate + 3 H2O (R12026, EC 2.4.2.59). Catalysed by sulfide-dependent adenosine diphosphate thiazole synthase: M164_1717.
2. ADP-5-ethyl-4-methylthiazole-2-carboxylate <=> 2-(2-Carboxy-4-methylthiazol-5-yl)ethyl phosphate. Reaction R10711. No gene is listed for this step.
3. New starting compound: Aminoimidazole ribotide <=> 4-Amino-2-methyl-5-(phosphooxymethyl)pyrimidine. Aminoimidazole ribotide + S-Adenosyl-L-methionine <=> 4-Amino-2-methyl-5-(phosphooxymethyl)pyrimidine + 5'-Deoxyadenosine + L-Methionine + Formate + CO (R03472, EC 4.1.99.17). Catalysed by phosphomethylpyrimidine synthase: M164_0948.
4. 4-Amino-2-methyl-5-(phosphooxymethyl)pyrimidine <=> 4-Amino-5-hydroxymethyl-2-methylpyrimidine diphosphate. ATP + 4-Amino-2-methyl-5-(phosphooxymethyl)pyrimidine <=> ADP + 4-Amino-5-hydroxymethyl-2-methylpyrimidine diphosphate (R04509, EC 2.7.4.7). Catalysed by hydroxymethylpyrimidine kinase / phosphomethylpyrimidine kinase / thiamine-phosphate diphosphorylase: M164_0204.
5. 4-Amino-5-hydroxymethyl-2-methylpyrimidine diphosphate + 2-(2-Carboxy-4-methylthiazol-5-yl)ethyl phosphate <=> Thiamin monophosphate. 4-Amino-5-hydroxymethyl-2-methylpyrimidine diphosphate + 2-(2-Carboxy-4-methylthiazol-5-yl)ethyl phosphate <=> Thiamin monophosphate + Diphosphate + CO2 (R10712, EC 2.5.1.3). Catalysed by hydroxymethylpyrimidine kinase / phosphomethylpyrimidine kinase / thiamine-phosphate diphosphorylase: M164_0204; thiamine-phosphate diphosphorylase: M164_2082.
6. Thiamin monophosphate <=> Thiamin diphosphate. ATP + Thiamin monophosphate <=> ADP + Thiamin diphosphate (R00617, EC 2.7.4.16). Catalysed by thiamine-monophosphate kinase: M164_1907.

[Reaction sequence 18]
1. D-Fructose 6-phosphate <=> D-Glucosamine 6-phosphate. L-Glutamine + D-Fructose 6-phosphate <=> L-Glutamate + D-Glucosamine 6-phosphate (R00768, EC 2.6.1.16). Catalysed by glutamine---fructose-6-phosphate transaminase (isomerizing): M164_0465, M164_1770.
2. D-Glucosamine 6-phosphate <=> D-Galactosamine 6-phosphate (R12220, EC 5.1.3.42). Catalysed by D-glucosamine-6-phosphate 4-epimerase: M164_0092.
3. D-Galactosamine 6-phosphate <=> alpha-D-Galactosamine 1-phosphate (R12221, EC 5.4.2.13). Catalysed by phosphogalactosamine/phosphoglucosamine mutase: M164_1935.
4. alpha-D-Galactosamine 1-phosphate <=> N-Acetyl-alpha-D-galactosamine 1-phosphate. Acetyl-CoA + alpha-D-Galactosamine 1-phosphate <=> CoA + N-Acetyl-alpha-D-galactosamine 1-phosphate (R12242, EC 2.3.1.276). Catalysed by UDP-N-acetylglucosamine diphosphorylase / glucose-1-phosphate thymidylyltransferase / UDP-N-acetylgalactosamine diphosphorylase / glucosamine-1-phosphate N-acetyltransferase / galactosamine-1-phosphate N-acetyltransferase: M164_1391.
5. N-Acetyl-alpha-D-galactosamine 1-phosphate <=> UDP-N-acetyl-D-galactosamine. UTP + N-Acetyl-alpha-D-galactosamine 1-phosphate <=> Diphosphate + UDP-N-acetyl-D-galactosamine (R10183, EC 2.7.7.83). Catalysed by UDP-N-acetylglucosamine diphosphorylase / glucose-1-phosphate thymidylyltransferase / UDP-N-acetylgalactosamine diphosphorylase / glucosamine-1-phosphate N-acetyltransferase / galactosamine-1-phosphate N-acetyltransferase: M164_1391.

[Reaction sequence 19]
1. IMP <=> N6-(1,2-Dicarboxyethyl)-AMP. GTP + IMP + L-Aspartate <=> GDP + Orthophosphate + N6-(1,2-Dicarboxyethyl)-AMP (R01135, EC 6.3.4.4). Catalysed by adenylosuccinate synthase: M164_1903.
2. N6-(1,2-Dicarboxyethyl)-AMP <=> AMP. N6-(1,2-Dicarboxyethyl)-AMP <=> Fumarate + AMP (R01083, EC 4.3.2.2). Catalysed by adenylosuccinate lyase: M164_1906.
3. AMP <=> ADP. ATP + AMP <=> 2 ADP (R00127, EC 2.7.4.3). Catalysed by adenylate kinase: M164_1438; adenylate kinase: M164_1691.
4. ADP <=> ATP. ATP + NDP <=> ADP + Nucleoside triphosphate (R00331, EC 2.7.4.6). Catalysed by nucleoside-diphosphate kinase: M164_1915.

[Reaction sequence 20]
1. Glycine + Lipoylprotein <=> [Protein]-S8-aminomethyldihydrolipoyllysine + CO2 (R03425, EC 1.4.4.2). Catalysed by glycine cleavage system P protein (glycine dehydrogenase) subunit 1: M164_1286; glycine cleavage system P protein (glycine dehydrogenase) subunit 2: M164_1287.
2. [Protein]-S8-aminomethyldihydrolipoyllysine + Tetrahydrofolate <=> Dihydrolipoylprotein + 5,10-Methylenetetrahydrofolate + Ammonia (R04125, EC 2.1.2.10). Catalysed by glycine cleavage system T protein (aminomethyltransferase): M164_1285.
3. Dihydrolipoylprotein <=> Lipoylprotein. Dihydrolipoylprotein + NAD+ <=> Lipoylprotein + NADH + H+ (R03815, EC 1.8.1.4). Catalysed by dihydrolipoyl dehydrogenase: M164_0857, M164_1095, M164_2728.

This pathway is Metabolic pathways - Saccharolobus islandicus M.16.4.
KEGG pathway sid01100
Class: Pathway map
